Glycerophospholipid metabolism in Bacillus amyloliquefaciens LL3
Subsystem of Path2Models BMID000000140259, a genome-scale metabolic model of Bacillus amyloliquefaciens LL3. It holds 22 reactions and 20 genes.
The model assigns no subsystems; reactions are grouped by the KEGG pathway of their KEGG reaction, so a group may be only a fragment of its pathway. Arrows are two-way because the pipeline did not curate directions.

1. CDP-diacylglycerol:L-serine 3-phosphatidyltransferase, EC 2.7.8.8
   H(+) + CMP + 3-sn-phosphatidyl-L-serine <-> a CDP-diacylglycerol + L-serine  (intracellular)
   Genes: LL3_00218
   KEGG R01800

2. CTP:phosphatidate cytidyltransferase, EC 2.7.7.41
   H(+) + diphosphate(3-) + a CDP-diacylglycerol <-> H(+) + a 1,2-diacylglycerol-3-phosphate + CTP(3-)  (intracellular)
   Genes: LL3_01814
   KEGG R01799

3. acyl-CoA:1-acyl-sn-glycerol-3-phosphate 2-O-acyltransferase, EC 2.3.1.51
   a 1,2-diacylglycerol-3-phosphate + CoA <-> 1-acyl-sn-glycerol 3-phosphate + acyl-CoA  (intracellular)
   Genes: LL3_01033 or LL3_02185
   KEGG R02241

4. acyl-CoA:sn-glycerol-3-phosphate 1-O-acyltransferase, EC 2.3.1.15
   CoA + 1-acyl-sn-glycerol 3-phosphate <-> acyl-CoA + sn-glycerol 3-phosphate(2-)  (intracellular)
   Genes: LL3_01749 or LL3_01980
   KEGG R00851

5. sn-Glycero-3-phosphoethanolamine glycerophosphohydrolase, EC 3.1.4.2, 3.1.4.46
   H2O + sn-glycero-3-phosphoethanolamine zwitterion <-> H(+) + ethanolamine + sn-glycerol 3-phosphate(2-)  (intracellular)
   Genes: LL3_00207 or LL3_01042 or LL3_02362 or LL3_02604
   KEGG R01470

6. L-1-phosphatidylethanolamine:L-serine phosphatidyltransferase, EC 2.7.8.29
   ethanolamine + 3-sn-phosphatidyl-L-serine <-> sn-glycero-3-phosphoethanolamine zwitterion + L-serine  (intracellular)
   Genes: LL3_00220
   KEGG R07376

7. 1-Acyl-sn-glycero-3-phosphoethanolamine aldehydohydrolase, EC 3.1.1.5
   H2O + 1-acyl-sn-glycero-3-phosphoethanolamine <-> H(+) + sn-glycero-3-phosphoethanolamine zwitterion + fatty acid anion  (intracellular)
   Genes: LL3_03130
   KEGG R03416

8. L-2-Lysophosphatidylethanolamine aldehydohydrolase, EC 3.1.1.5
   H2O + 2-acyl-sn-glycero-3-phosphoethanolamine <-> sn-glycero-3-phosphoethanolamine zwitterion + fatty acid anion  (intracellular)
   Genes: LL3_03130
   KEGG R03417

9. R02744, EC 3.1.1.5
   H2O + 2-acylglycerophosphocholine <-> H(+) + L-alpha-glycerophosphocholine + fatty acid anion  (intracellular)
   Genes: LL3_03130
   KEGG R02744, R02747

10. 1-Acyl-sn-glycero-3-phosphocholine acylhydrolase, EC 3.1.1.4, 3.1.1.5
   H2O + 1-acylglycerophosphocholine <-> L-alpha-glycerophosphocholine + fatty acid anion  (intracellular)
   Genes: LL3_03130
   KEGG R02746, R07291

11. sn-Glycero-3-phosphocholine glycerophosphohydrolase, EC 3.1.4.2, 3.1.4.46
   H2O + L-alpha-glycerophosphocholine <-> H(+) + sn-glycerol 3-phosphate(2-) + choline  (intracellular)
   Genes: LL3_00207 or LL3_01042 or LL3_02362 or LL3_02604
   KEGG R01030

12. sn-Glycerol-3-phosphate:NAD+ 2-oxidoreductase, EC 1.1.1.261, 1.1.1.8, 1.1.1.94
   H(+) + NADH(2-) + glycerone phosphate <-> sn-glycerol 3-phosphate(2-) + NAD(+)  (intracellular)
   Genes: LL3_02468
   KEGG R00842

13. sn-Glycerol-3-phosphate:NADP+ 2-oxidoreductase, EC 1.1.1.261, 1.1.1.94
   H(+) + NADPH + glycerone phosphate <-> NADP(+) + sn-glycerol 3-phosphate(2-)  (intracellular)
   Genes: LL3_02468
   KEGG R00844

14. sn-Glycerol-3-phosphate:(acceptor) 2-oxidoreductase, EC 1.1.5.3, 1.1.99.5
   H(+) + sn-glycerol 3-phosphate(2-) + FAD <-> H(+) + FADH2 + glycerone phosphate  (intracellular)
   Genes: LL3_01011
   KEGG R00848

15. CTP:sn-glycerol-3-phosphate cytidylyltransferase, EC 2.7.7.39
   H(+) + diphosphate(3-) + CDP-glycerol(2-) <-> H(+) + CTP(3-) + sn-glycerol 3-phosphate(2-)  (intracellular)
   Genes: LL3_03708
   KEGG R00856

16. CTP:1,2-diacyl-sn-glycerol 3-phosphotransferase, EC 2.7.1.174
   H(+) + a 1,2-diacylglycerol-3-phosphate + CDP <-> 1,2-diacyl-sn-glycerol + CTP(3-)  (intracellular)
   Genes: LL3_02726
   KEGG R09944

17. ATP:1,2-diacylglycerol 3-phosphotransferase, EC 2.7.1.107
   H(+) + a 1,2-diacylglycerol-3-phosphate + ADP <-> ATP + 1,2-diacyl-sn-glycerol  (intracellular)
   Genes: LL3_02726
   KEGG R02240

18. 1,2-diacyl-sn-glycerol 3-phosphate phosphohydrolase, EC 3.1.3.4, 3.1.3.81
   1,2-diacyl-sn-glycerol + phosphate <-> a 1,2-diacylglycerol-3-phosphate + H2O  (intracellular)
   Genes: LL3_02726
   KEGG R02239

19. CDP-diacylglycerol:sn-glycerol-3-phosphate 3-phosphatidyltransferase, EC 2.7.8.5
   H(+) + CMP + 3-(3-sn-phosphatidyl)-sn-glycerol 1-phosphate <-> a CDP-diacylglycerol + sn-glycerol 3-phosphate(2-)  (intracellular)
   Genes: LL3_01851
   KEGG R01801

20. CDP-diacylglycerol:phosphatidylglycerol 3-phosphatidyltransferase, EC 2.7.8.-, 2.7.8.5
   H(+) + CMP + a cardiolipin <-> a CDP-diacylglycerol + sn-glycerol 3-phosphate(2-)  (intracellular)
   Genes: LL3_03805 or LL3_03866 or LL3_03870
   KEGG R02030

21. R07390, EC 2.7.8.-
   alditol + a cardiolipin <-> 2 sn-glycerol 3-phosphate(2-)  (intracellular)
   Genes: LL3_03805 or LL3_03866 or LL3_03870
   KEGG R07390

22. Phsophatidyl-L-serine carboxy-lyase, EC 4.1.1.65
   H(+) + 3-sn-phosphatidyl-L-serine <-> CO(2) + sn-glycero-3-phosphoethanolamine zwitterion  (intracellular)
   Genes: LL3_00220
   KEGG R02055

Genes: LL3_00218, LL3_01033, LL3_02185, LL3_01749, LL3_01980, LL3_02726, LL3_00207, LL3_01042, LL3_02362, LL3_02604, LL3_02468, LL3_01011, LL3_03130, LL3_01814, LL3_03708, LL3_00220, LL3_01851, LL3_03805, LL3_03866, LL3_03870